# Cardiolipin Biosynthesis CL(20:3(11Z,14Z,17Z)/18:4(6Z,9Z,12Z,15Z)/22:6(4Z,7Z,10Z,13Z,16Z,19Z)/20:4(5Z,8Z,11Z,14Z)) (SMP0326529)

Organism: Mus musculus
Category: Metabolite Pathway / Metabolic

## Description
Cardiolipin (CL) is an important component of the inner mitochondrial membrane where it constitutes about 20% of the total lipid composition. It is essential for the optimal function of numerous enzymes that are involved in mitochondrial energy metabolism (Wikipedia). Cardiolipin biosynthesis occurs mainly in the mitochondria, but there also exists an alternative synthesis route for CDP-diacylglycerol that takes place in the endoplasmic reticulum. This second route may supplement this pathway. All membrane-localized enzymes are coloured dark green in the image. First, dihydroxyacetone phosphate (or glycerone phosphate) from glycolysis is used by the cytosolic enzyme glycerol-3-phosphate dehydrogenase [NAD(+)] to synthesize sn-glycerol 3-phosphate. Second, the mitochondrial outer membrane enzyme glycerol-3-phosphate acyltransferase esterifies an acyl-group to the sn-1 position of sn-glycerol 3-phosphate to form 1-acyl-sn-glycerol 3-phosphate (lysophosphatidic acid or LPA). Third, the enzyme 1-acyl-sn-glycerol-3-phosphate acyltransferase converts LPA into phosphatidic acid (PA or 1,2-diacyl-sn-glycerol 3-phosphate) by esterifying an acyl-group to the sn-2 position of the glycerol backbone. PA is then transferred to the inner mitochondrial membrane to continue cardiolipin synthesis. Fourth, magnesium-dependent phosphatidate cytidylyltransferase catalyzes the conversion of PA into CDP-diacylglycerol. Fifth, CDP-diacylglycerol--glycerol-3-phosphate 3-phosphatidyltransferase synthesizes phosphatidylglycerophosphate (PGP). Sixth, phosphatidylglycerophosphatase and protein-tyrosine phosphatase dephosphorylates PGP to form phosphatidylglycerol (PG). Last, cardiolipin synthase catalyzes the synthesis of cardiolipin by transferring a phosphatidyl group from a second CDP-diacylglycerol to PG. It requires a divalent metal cation cofactor.

## References
PMID 3027100, PMID 3755721, PMID 3015943, PMID 1721057, PMID 16682971, PMID 16141072